One subsystem of Path2Models BMID000000141872, a genome-scale metabolic model of Burkholderia sp. YI23: 4 reactions and 5 genes.
The model assigns no subsystems; reactions are grouped by the KEGG pathway of their KEGG reaction, so a group may be only a fragment of its pathway. Arrows are two-way because the pipeline did not curate directions.

reaction | equation | compartment | EC | gene rule | PMID
dTDP-6-deoxy-L-talose:NADP+ 4-oxidoreductase | H(+) + dTDP-4-dehydro-6-deoxy-L-mannose(2-) + NADPH <-> NADP(+) + dTDP-6-deoxy-beta-L-mannose | intracellular | 1.1.1.133, 1.1.1.134 | BYI23_A016670 or BYI23_A020850 | -
dTDP-4-dehydro-6-deoxy-D-glucose 3,5-epimerase | dTDP-4-dehydro-6-deoxy-L-mannose(2-) <-> dTDP-4-dehydro-6-deoxy-alpha-D-glucose | intracellular | 5.1.3.13 | BYI23_A020860 | -
dTDPglucose 4,6-hydro-lyase | H2O + dTDP-4-dehydro-6-deoxy-alpha-D-glucose <-> dTDP-alpha-D-glucose | intracellular | 4.2.1.46 | BYI23_A020880 | -
dTTP:alpha-D-glucose-1-phosphate thymidylyltransferase | H(+) + diphosphate(3-) + dTDP-alpha-D-glucose <-> H(+) + dTTP(3-) + alpha-D-glucose 1-phosphate(2-) | intracellular | 2.7.7.24, 2.7.7.33 | BYI23_A020870 | -

Subsystem: Polyketide sugar unit biosynthesis